AGORA2 Acinetobacter pittii TG6411, a genome-scale metabolic model of Acinetobacter pittii TG6411: subsystems with one or two reactions

- 10-Deoxymethymycin + H+ + NADPH + O2 → H2O + Methymycin + NADP+ in the cytosol. 10-deoxymethymycin,reduced ferredoxin:oxygen oxidoreductase (methymycin-forming), encoded by WP_017399203.1.
- 10-Deoxymethymycin + H+ + NADPH + O2 → H2O + NADP+ + Neomethymycin in the cytosol. 10-deoxymethymycin,reduced ferredoxin:oxygen oxidoreductase (neomethymycin-forming), encoded by WP_017399203.1.
Subsystem: Biosynthesis of 12-, 14- and 16-membered macrolides

- 1-Hydroxy-2-naphthoate + 2 H+ + NADH + O2 → 1,2-Naphthalenediol + CO2 + H2O + NAD+ in the cytosol. Salicylate hydroxylase (EC 1.14.13.1), encoded by B801_RS0111210 or B801_RS0112865.
- H+ + NADH + O2 + Salicylic acid, o-Hydroxybenzoic acid → Catechol + CO2 + H2O + NAD+ in the cytosol. salicylate,NADH:oxygen oxidoreductase (1-hydroxylating, decarboxylating) (EC 1.14.13.1), encoded by B801_RS0111210 or B801_RS0112865.
Subsystem: Polycyclic aromatic hydrocarbon degradation

- ATP + Dimethylallyl diphosphate + H+ ⇌ Isopentenyladenosine-5-triphosphate + Diphosphate in the cytosol. 2-Isopentenyl-diphosphate:ATP delta2-isopentenyltransferase, encoded by B801_RS0110725 or WP_017399642.1.
- ADP + Dimethylallyl diphosphate + H+ ⇌ Isopnetenyladenosine-5-diphosphate + Diphosphate in the cytosol. 2-Isopentenyl-diphosphate:ADP delta2-isopentenyltransferase, encoded by WP_017399642.1 or B801_RS0110725.
Subsystem: Zeatin biosynthesis

- 2-Methylbenzaldehyde + H2O + NADP+ ⇌ 2-Methylbenzoic acid + 2 H+ + NADPH in the cytosol. 2-Methylbenzaldehyde: NADP+ Oxidoreductase, encoded by WP_017399359.1.
- 2-Hydroxy-3-carboxy-6-oxo-7-methylocta-2,4-dienoate + H+ ⇌ 2-Hydroxy-6-oxo-7-methylocta-2,4-dienoate + CO2 in the cytosol. 2-Hydroxy-3-carboxy-6-oxo-7-methylocta-2,4-dienoate carboxy-lyase, encoded by WP_017398560.1.
Subsystem: Xylene degradation

- L-3-Cyanoalanine + 2 H+ ⇌ 3-Aminopropiononitrile + CO2 in the cytosol. 3-cyano-L-alanine carboxy-lyase (3-aminopropiononitrile-forming), encoded by WP_017398560.1.
- (Z)-Phenylacetaldehyde oxime ⇌ Benzyl cyanide + H2O in the cytosol. (Z)-phenylacetaldehyde-oxime hydro-lyase, encoded by WP_017399748.1 or B801_RS0111690 or B801_RS0106905 or WP_031946694.1 or B801_RS0100910 or WP_017399204.1.
Subsystem: Cyanoamino acid metabolism

- 3-hydroxypropanoyl-CoA(4-) ⇌ H2O + acryloyl-CoA(4-) in the cytosol. 3-Hydroxypropionyl-CoA hydro-lyase, encoded by (B801_RS0107265 or B801_RS0113345 or WP_017399124.1 or WP_017399921.1 or B801_RS0106510 or WP_017399134.1 or B801_RS0102750 or WP_017399743.1 or B801_RS0105795 or B801_RS0111645 or WP_017399138.1 or WP_017398697.1 or WP_017399040.1 or WP_017399179.1) or (WP_017398805.1 or B801_RS0103665).
- 3-hydroxypropanoyl-CoA(4-) + ADP + phosphate ⇌ 3-hydroxypropionate + ATP + CoA in the cytosol. 3-Hydroxypropionyl-CoA Synthatase, encoded by B801_RS0109610 or B801_RS0111640.
Subsystem: Carbon fixation pathways in prokaryotes

- Apigenin 7-O-beta-D-glucoside + UDP-apiose ⇌ Apigenin 7-O-[beta-D-apiosyl-(1->2)-beta-D-glucoside] + H+ + UDP in the cytosol. UDP-apiose:apigenin 7-O-beta-D-glucoside 2-O-beta-D-apiofuranosyltransferase, encoded by B801_RS0116670.
Subsystem: Plant polysaccharide degradation

- (2-Aminoethyl)phosphonate + Pyruvate → L-alanine + Phosphonoacetaldehyde in the cytosol. 2 aminoethylphosphonate pyruvate transaminase (EC 2.6.1.37), encoded by B801_RS0106540.
Subsystem: Phosphonate and phosphinate metabolism

- (3S)-Citryl-CoA ⇌ Acetyl-CoA + H+ + Oxaloacetate in the cytosol. (3S)-citryl-CoA oxaloacetate-lyase (acetyl-CoA-forming), encoded by B801_RS0107350 or WP_017399253.1.
Subsystem: C5-branched dibasic acid metabolism

- trans-caffeate + H+ ⇌ 3,4-Dihydroxystyrene + CO2 in the cytosol. Caffeate carboxy-lyase, encoded by WP_017398560.1.
Subsystem: Caffeine metabolism

- ATP + Ammonium + Peptide diphthine ⇌ ADP + H+ + Peptide diphthamide + phosphate in the cytosol. Diphthine:ammonia ligase (ADP-forming), encoded by WP_005803179.1.
Subsystem: Diphthamide synthesis

- 7alpha,12alpha-Dihydroxy-3-oxochol-4-enoate ⇌ H2O + 12alpha-Hydroxy-3-oxochola-4,6-dienoate in the cytosol. 7alpha,12alpha-dihydroxy-3-oxochol-4-enoate hydro-lyase, encoded by WP_002121066.1.
- 3alpha,7alpha,12alpha,24-Tetrahydroxy-5beta-cholestanoyl-CoA + NAD+ ⇌ 3alpha,7alpha,12alpha-trihydroxy-24-oxo-5beta-cholestan-26-oyl-CoA(4-) + H+ + NADH in the cytosol. rxn03289, encoded by WP_017399683.1 or B801_RS0116395 or WP_017399765.1 or WP_017400279.1 or B801_RS0102750 or B801_RS0106485 or WP_017399136.1 or B801_RS0111840 or B801_RS0100770.
Subsystem: Bile acid metabolism

- (4R,5S)-4,5,6-trihydroxy-2,3-dioxohexanoate + H2O → CO2 + L-lyxonate in the cytosol. 2, 3-Dioxo-L-Gulonate Decarboxylase (L-Lyxonate-Forming) (EC 4.1.1.-), encoded by WP_017398560.1.
- (4R,5S)-4,5,6-trihydroxy-2,3-dioxohexanoate + H2O → CO2 + L-xylonate in the cytosol. 2, 3-Dioxo-L-Gulonate Decarboxylase (L-Xylonate-Forming) (EC 4.1.1.-), encoded by WP_017398560.1.
Subsystem: Vitamin C metabolism

- (R)-5-Diphosphomevalonate + ATP → ADP + CO2 + Isopentenyl diphosphate + phosphate in the cytosol. Diphosphomevalonate Decarboxylase, Cytosol, encoded by WP_017398630.1.
- Farnesyl diphosphate ⇌ alpha-Farnesene + Diphosphate in the cytosol. (2E,6E)-farnesyl-diphosphate diphosphate-lyase(alpha-farnesene-forming), encoded by WP_017399556.1 or B801_RS0110085.
Subsystem: Squalene and cholesterol synthesis

- 2-Oxoglutarate + Gibberellin A9 + O2 ⇌ CO2 + Gibberellin A4 + Succinate in the cytosol. (Gibberellin-9),2-oxoglutarate:oxygen oxidoreductase (3beta-hydroxylating), encoded by WP_017399074.1.
- 2-Oxoglutarate + Gibberellin 20 + O2 → CO2 + Gibberellin 1 + Succinate in the cytosol. (Gibberellin-20),2-oxoglutarate:oxygen oxidoreductase (3beta-hydroxylating), encoded by WP_017399074.1.
Subsystem: Diterpenoid biosynthesis

- L-Glutamyl-tRNA(Glu) + H+ + NADPH → L-Glutamate 1-semialdehyde + NADP+ + tRNA (Glu) in the cytosol. glutamyl-tRNA reductase (EC 1.2.1.70), encoded by WP_017399804.1 or B801_RS0112350.
- ATP + L-glutamate + tRNA (Glu) → AMP + L-Glutamyl-tRNA(Glu) + Diphosphate in the cytosol. Glutamyl-tRNA synthetase (EC 6.1.1.17), encoded by B801_RS0118830.
Subsystem: tRNA Charging

- H2O + NAD+ + trans-Citral ⇌ Geranic acid + 2 H+ + NADH in the cytosol. geranial:NAD+ oxidoreductase, encoded by B801_RS0103375 or WP_016142294.1.
- 3-Hydroxy-5-methylhex-4-enoyl-CoA + NAD+ ⇌ 5-Methyl-3-oxo-4-hexenoyl-CoA + H+ + NADH in the cytosol. 3-hydroxy-5-methylhex-4-enoyl-CoA:NAD+ oxidoreductase, encoded by B801_RS0100770 or B801_RS0111840 or WP_017400279.1 or WP_017399136.1 or B801_RS0102750 or B801_RS0106485 or B801_RS0116395 or WP_017399765.1 or WP_017399683.1.
Subsystem: Geraniol degradation

- 5(S)-HPETE(1-) + 2 Reduced glutathione → 5(S)-HETE + Oxidized glutathione + H2O in the cytosol. Glutathione Peroxidase (EC 1.11.1.9), encoded by WP_002114194.1 or WP_005072014.1 or B801_RS0113165 or B801_RS0111370.
Subsystem: Arachidonic acid metabolism

- H2O + Isochorismate → 2,3-Dihydro-2,3-dihydroxybenzoate + Pyruvate in the cytosol. isochorismatase (EC 3.3.2.1), encoded by WP_017398913.1 or WP_017399285.1 or B801_RS0104760 or WP_017399831.1 or B801_RS0112625.
Subsystem: Biosynthesis of siderophore group nonribosomal peptides

- H+ + Indolepyruvate ⇌ CO2 + indol-3-ylacetaldehyde in the cytosol. Indole-3-pyruvate decarboxylase (EC 4.1.1.43, 4.1.1.74), encoded by B801_RS0107735.
Subsystem: Transport, extracellular

- Protein serine ⇌ [Protein]-D-serine in the cytosol. [Protein]-L-serine epimerase, encoded by WP_017398987.1 or B801_RS0105385 or WP_017398752.1 or B801_RS0103120.
- ATP + Protein histidine → ADP + H+ + Protein N-pros-phosphohistidine in the cytosol. ATP:protein-L-histidine N(pi)-phosphotransferase, encoded by WP_005066132.1 or B801_RS0103655.
Subsystem: Histone phosphorylation

- cis-2-Methyl-5-isopropylhexa-2,5-dienal + H2O + NAD+ ⇌ cis-2-Methyl-5-isopropylhexa-2,5-dienoic acid + 2 H+ + NADH in the cytosol. cis-2-Methyl-5-isopropylhexa-2,5-dienal dehydrogenase, encoded by WP_016142294.1 or B801_RS0103375.
- H2O + NAD+ + trans-2-Methyl-5-isopropylhexa-2,5-dienal ⇌ 2 H+ + NADH + trans-2-Methyl-5-isopropylhexa-2,5-dienoic acid in the cytosol. trans-2-Methyl-5-isopropylhexa-2,5-dienal dehydrogenase, encoded by B801_RS0103375 or WP_016142294.1.
Subsystem: Limonene and pinene degradation

- Acetaldehyde + CO2 → H+ + 3-oxopropanoate in the cytosol. 3-oxopropanoate synthase (EC 4.1.1.-), encoded by WP_017398560.1.
Subsystem: Chloroalkane and chloroalkene degradation

- p-Hydroxyphenylethanolamine ⇌ (4-hydroxyphenyl)acetaldehyde + Ammonium in the cytosol. Octopamine hydro-lyase (deaminating), encoded by WP_017398704.1.
Subsystem: Primary amine metabolism

- Ornithine ⇌ D-ornithinium(1+) in the cytosol. Ornithine racemase, encoded by B801_RS0116395 or B801_RS0102750.
Subsystem: D-Arginine and D-ornithine metabolism

- H2O + Phosphonoacetaldehyde → Acetaldehyde + phosphate in the cytosol. phosphonoacetaldehyde hydrolase (EC 3.11.1.1), encoded by WP_017399142.1 or B801_RS0106535.
Subsystem: Aminophosphonate metabolism

- H2O + pantetheine → cysteaminium + (R)-Pantothenate in the cytosol. (R)-Pantetheine Amidohydrolase (EC 3.5.1.92), encoded by B801_RS0118445 or WP_017400468.1.
Subsystem: CoA catabolism

- H2O + Diphosphate → H+ + 2 phosphate in the cytosol. Inorganic Diphosphatase (EC 3.6.1.1), encoded by WP_002121243.1 or B801_RS0114995.
Subsystem: Oxidative phosphorylation

- choloyl-CoA(4-) + H2O → Cholate + CoA + H+ in the cytosol. Palmitoyl Coenzyme A Hydrolase, encoded by B801_RS0111640 or B801_RS0109610.
- NAD+ + 5beta-cholestane-3alpha,7alpha,26-triol ⇌ H+ + NADH + 3alpha,7alpha-dihydroxy-5beta-cholestan-26-al in the cytosol. Alcohol Dehydrogenase Bile Acid Biosynthesis, encoded by B801_RS0109165 or WP_017398832.1 or WP_017399451.1 or B801_RS0104745 or WP_001038512.1 or WP_017398424.1 or WP_000931664.1 or B801_RS0100245 or B801_RS0115635 or WP_002116403.1 or WP_017398912.1.
Subsystem: Bile acid synthesis

- 1,2-Dehydroreticulinium + NADPH ⇌ NADP+ + (R)-Reticuline in the cytosol. (R)-reticuline:NADP+ oxidoreductase, encoded by WP_017400339.1 or WP_017385442.1 or WP_017399193.1 or WP_000249487.1.
Subsystem: Isoquinoline alkaloid biosynthesis

- H2O + Se-Adenosylselenohomocysteine → Adenosine + Selenohomocysteine in the cytosol. Se-Adenosylselenohomocysteine Hydrolase (EC 3.3.1.1), encoded by WP_017399285.1 or WP_017398913.1 or B801_RS0112625 or B801_RS0104760 or WP_017399831.1.
- ATP + H2O + Selenide → AMP + phosphate + Selenophosphate in the cytosol. Selenophosphate Synthase (EC 2.7.9.3), encoded by WP_017398995.1 or WP_002116171.1.
Subsystem: Selenoamino acid metabolism

- L-arginine + Taurine ⇌ Ornithine + Taurocyamine in the cytosol. L-arginine:taurine amidinotransferase, encoded by B801_RS0104675 or WP_016145719.1 or B801_RS0100425.
Subsystem: Taurine and hypotaurine metabolism